Dicarboxylic acid biosynthesis (C12DCA) in Yarrowia lipolytica
Subsystem of Genome-scale model of Yarrowia lipolytica W29 (yhong075-sketch/iyali26_gem), a genome-scale metabolic model of Yarrowia lipolytica. It holds 3 reactions and 8 genes.

reaction | equation | compartment | EC | gene rule | PMID
R2257: Aldehyde dehydrogenase (hydroxy-dodecanoate) | H2O + NAD + omega-oxo-dodecanoate → H+_p+1 + NADH + Dodecanedioate | cytoplasm | - | YALI1_B02194g [YALI1B02194g] and YALI1_E18480g [YALI1E18480g] and COBRAProtein947 [YALI1A18062g] and YALI1_F31215g [YALI1F31215g] | -
R2258: Dodecanoate hydroxylase | H+_p+1 + NADPH + oxygen + laurate → H2O + NADP(+)_C21H28N7O17P3 + omega-hydroxy-dodecanoate | cytoplasm | 1.6.2.4 | COBRAProtein940 [YALI1E30815g] and YALI1_F02132g [YALI1F02132g] and YALI1_D05474g [YALI1D05474g] | -
R2259: Fatty alcohol oxidase (dodecanoate) | oxygen + omega-hydroxy-dodecanoate → hydrogen peroxide + omega-oxo-dodecanoate | cytoplasm | 1.1.3.13 | YALI1_B18572g [YALI1B18572g] | -